Nucleotide metabolism - Wolbachia endosymbiont of Drosophila mauritiana
KEGG pathway wdm01232
Organism: Wolbachia endosymbiont of Drosophila mauritiana (Prokaryotes > Bacteria > Alphaproteobacteria > Wolbachia)
Genes are placed on KEGG's reference pathway by orthology. The organism may not use every step.
Class: Pathway map

Deoxyribonucleotide biosynthesis, ADP/GDP/CDP/UDP => dATP/dGTP/dCTP/dUTP (module M00053, complete in this genome):
1) ADP => dADP. dADP + Thioredoxin disulfide + H2O <=> Thioredoxin + ADP (R02017, EC 1.17.4.1). Catalysed by ribonucleoside-diphosphate reductase alpha chain: EJB00_01470; ribonucleoside-diphosphate reductase beta chain: EJB00_03305.
2) dADP <=> dATP. ATP + dADP <=> ADP + dATP (R01137, EC 2.7.4.6). Catalysed by nucleoside-diphosphate kinase: EJB00_05725.
3) New starting compound: GDP => dGDP. dGDP + Thioredoxin disulfide + H2O <=> GDP + Thioredoxin (R02019, EC 1.17.4.1). Catalysed by ribonucleoside-diphosphate reductase alpha chain: EJB00_01470; ribonucleoside-diphosphate reductase beta chain: EJB00_03305.
4) dGDP <=> dGTP. ATP + dGDP <=> ADP + dGTP (R01857, EC 2.7.4.6). Catalysed by nucleoside-diphosphate kinase: EJB00_05725.
5) New starting compound: CDP => dCDP. dCDP + Thioredoxin disulfide + H2O <=> Thioredoxin + CDP (R02024, EC 1.17.4.1). Catalysed by ribonucleoside-diphosphate reductase alpha chain: EJB00_01470; ribonucleoside-diphosphate reductase beta chain: EJB00_03305.
6) dCDP <=> dCTP. ATP + dCDP <=> ADP + dCTP (R02326, EC 2.7.4.6). Catalysed by nucleoside-diphosphate kinase: EJB00_05725.
7) New starting compound: UDP <=> dUDP. dUDP + Thioredoxin disulfide + H2O <=> Thioredoxin + UDP (R02018, EC 1.17.4.1). Catalysed by ribonucleoside-diphosphate reductase alpha chain: EJB00_01470; ribonucleoside-diphosphate reductase beta chain: EJB00_03305.
8) dUDP <=> dUTP. ATP + dUDP <=> ADP + dUTP (R02331, EC 2.7.4.6). Catalysed by nucleoside-diphosphate kinase: EJB00_05725.

Pyrimidine deoxyribonucleotide biosynthesis, UDP => dTTP (module M00938, complete in this genome):
1) UDP <=> dUDP. Reaction R02018 (EJB00_01470, EJB00_03305), as in step 7 of module M00053.
2) dUDP <=> dUTP. Reaction R02331 (EJB00_05725), as in step 8 of module M00053.
3) dUTP => dUMP. dUTP + H2O <=> dUMP + Diphosphate (R02100, EC 3.6.1.23). Catalysed by dUTP diphosphatase: EJB00_03810.
4) dUMP => dTMP. 5,10-Methylenetetrahydrofolate + dUMP + NADPH + H+ <=> Tetrahydrofolate + dTMP + NADP+ (R06613, EC 2.1.1.148). Catalysed by thymidylate synthase (FAD): EJB00_00475.
5) dTMP => dTDP. ATP + dTMP <=> ADP + dTDP (R02094, EC 2.7.4.9). Catalysed by dTMP kinase: EJB00_00610.
6) dTDP <=> dTTP. ATP + dTDP <=> ADP + dTTP (R02093, EC 2.7.4.6). Catalysed by nucleoside-diphosphate kinase: EJB00_05725.

Guanine ribonucleotide biosynthesis, IMP => GDP,GTP (module M00050, complete in this genome):
1) IMP => Xanthosine 5'-phosphate. IMP + NAD+ + H2O <=> Xanthosine 5'-phosphate + NADH + H+ (R01130, EC 1.1.1.205). Catalysed by IMP dehydrogenase: guaB (EJB00_04535).
2) Xanthosine 5'-phosphate => GMP. ATP + Xanthosine 5'-phosphate + Ammonia <=> AMP + Diphosphate + GMP (R01230, EC 6.3.5.2). Catalysed by GMP synthase (glutamine-hydrolysing): EJB00_04345. Alternatively: ATP + Xanthosine 5'-phosphate + L-Glutamine + H2O <=> AMP + Diphosphate + GMP + L-Glutamate (R01231, EC 6.3.5.2). Catalysed by GMP synthase (glutamine-hydrolysing): EJB00_04345.
3) GMP <=> GDP. ATP + GMP <=> ADP + GDP (R00332, EC 2.7.4.8). Catalysed by guanylate kinase: EJB00_04735.
4) GDP <=> GTP. ATP + GDP <=> ADP + GTP (R00330, EC 2.7.4.6). Catalysed by nucleoside-diphosphate kinase: EJB00_05725.

Pyrimidine ribonucleotide biosynthesis, UMP => UDP/UTP,CDP/CTP (module M00052, complete in this genome):
1) UMP <=> UDP. ATP + UMP <=> ADP + UDP (R00158, EC 2.7.4.22). Catalysed by uridylate kinase: EJB00_01935.
2) UDP <=> UTP. ATP + UDP <=> ADP + UTP (R00156, EC 2.7.4.6). Catalysed by nucleoside-diphosphate kinase: EJB00_05725.
3) UTP => CTP. ATP + UTP + Ammonia <=> ADP + Orthophosphate + CTP (R00571, EC 6.3.4.2). Catalysed by CTP synthase: EJB00_01880. Alternatively: ATP + UTP + L-Glutamine + H2O <=> ADP + Orthophosphate + CTP + L-Glutamate (R00573, EC 6.3.4.2). Catalysed by CTP synthase: EJB00_01880.
4) CTP <=> CDP. ATP + CDP <=> ADP + CTP (R00570, EC 2.7.4.6). Catalysed by nucleoside-diphosphate kinase: EJB00_05725.

Adenine ribonucleotide biosynthesis, IMP => ADP,ATP (module M00049, complete in this genome):
1) IMP => N6-(1,2-Dicarboxyethyl)-AMP. GTP + IMP + L-Aspartate <=> GDP + Orthophosphate + N6-(1,2-Dicarboxyethyl)-AMP (R01135, EC 6.3.4.4). Catalysed by adenylosuccinate synthase: EJB00_03490.
2) N6-(1,2-Dicarboxyethyl)-AMP => AMP. N6-(1,2-Dicarboxyethyl)-AMP <=> Fumarate + AMP (R01083, EC 4.3.2.2). Catalysed by adenylosuccinate lyase: EJB00_05415.
3) AMP <=> ADP. ATP + AMP <=> 2 ADP (R00127, EC 2.7.4.3). Catalysed by adenylate kinase: EJB00_01660.
4) ADP <=> ATP. ATP + NDP <=> ADP + Nucleoside triphosphate (R00331, EC 2.7.4.6). Catalysed by nucleoside-diphosphate kinase: EJB00_05725.

Further reactions:
IMP => Inosine. IMP + H2O <=> Inosine + Orthophosphate (R01126, EC 3.1.3.5). Catalysed by 5'/3'-nucleotidase: surE (EJB00_05615).
AMP => Adenosine. AMP + H2O <=> Adenosine + Orthophosphate (R00183, EC 3.1.3.5). Catalysed by 5'/3'-nucleotidase: surE.
GMP => Guanosine. GMP + H2O <=> Guanosine + Orthophosphate (R01227, EC 3.1.3.5). Catalysed by 5'/3'-nucleotidase: surE.
dGTP => Deoxyguanosine. dGTP + H2O <=> Deoxyguanosine + Triphosphate (R01856, EC 3.1.5.1). Catalysed by dGTPase: EJB00_06020.
dGMP => Deoxyguanosine. dGMP + H2O <=> Deoxyguanosine + Orthophosphate (R01968, EC 3.1.3.5). Catalysed by 5'/3'-nucleotidase: surE.
dGMP <=> dGDP. ATP + dGMP <=> ADP + dGDP (R02090, EC 2.7.4.8). Catalysed by guanylate kinase: EJB00_04735.
UMP => Uridine. UMP + H2O <=> Uridine + Orthophosphate (R00963, EC 3.1.3.5). Catalysed by 5'/3'-nucleotidase: surE.
CMP => Cytidine. CMP + H2O <=> Cytidine + Orthophosphate (R00511, EC 3.1.3.5). Catalysed by 5'/3'-nucleotidase: surE.
dUMP => dUDP. ATP + dUMP <=> ADP + dUDP (R02098, EC 2.7.4.9). Catalysed by dTMP kinase: EJB00_00610.
dUMP => Deoxyuridine. dUMP + H2O <=> Deoxyuridine + Orthophosphate (R02102, EC 3.1.3.5). Catalysed by 5'/3'-nucleotidase: surE.
dCMP => Deoxycytidine. dCMP + H2O <=> Deoxycytidine + Orthophosphate (R01664, EC 3.1.3.5). Catalysed by 5'/3'-nucleotidase: surE.
dCTP => dUTP. dCTP + H2O <=> dUTP + Ammonia (R02325, EC 3.5.4.13). Catalysed by dCTP deaminase: EJB00_01960.
dTMP => Thymidine. dTMP + H2O <=> Thymidine + Orthophosphate (R01569, EC 3.1.3.5). Catalysed by 5'/3'-nucleotidase: surE.
dTTP => dTMP. dTTP + H2O <=> dTMP + Diphosphate (R11323, EC 3.6.1.-). Catalysed by nucleoside triphosphate pyrophosphatase: maf (EJB00_03250).
Xanthosine 5'-phosphate => Xanthosine. Xanthosine 5'-phosphate + H2O <=> Xanthosine + Orthophosphate (R02719, EC 3.1.3.5). Catalysed by 5'/3'-nucleotidase: surE.
UTP => UMP. UTP + H2O <=> UMP + Diphosphate (R00662, EC 3.6.1.-). Catalysed by nucleoside triphosphate pyrophosphatase: maf.
CTP => CMP. CTP + H2O <=> CMP + Diphosphate (R00515, EC 3.6.1.-). Catalysed by nucleoside triphosphate pyrophosphatase: maf.
dIDP <=> dITP. ATP + dIDP <=> ADP + dITP (R03530, EC 2.7.4.6). Catalysed by nucleoside-diphosphate kinase: EJB00_05725.
2'-Deoxyinosine 5'-phosphate => Deoxyinosine. 2'-Deoxyinosine 5'-phosphate + H2O <=> Deoxyinosine + Orthophosphate (R12958, EC 3.1.3.5). Catalysed by 5'/3'-nucleotidase: surE.
IDP <=> ITP. ATP + IDP <=> ADP + ITP (R00722, EC 2.7.4.6). Catalysed by nucleoside-diphosphate kinase: EJB00_05725.
dAMP <=> dADP. ATP + dAMP <=> ADP + dADP (R01547, EC 2.7.4.3). Catalysed by adenylate kinase: EJB00_01660.
dAMP => Deoxyadenosine. dAMP + H2O <=> Deoxyadenosine + Orthophosphate (R02088, EC 3.1.3.5). Catalysed by 5'/3'-nucleotidase: surE.

Modules complete in this genome:
Adenine ribonucleotide biosynthesis, IMP => ADP,ATP (M00049)
Guanine ribonucleotide biosynthesis, IMP => GDP,GTP (M00050)
Pyrimidine ribonucleotide biosynthesis, UMP => UDP/UTP,CDP/CTP (M00052)
Deoxyribonucleotide biosynthesis, ADP/GDP/CDP/UDP => dATP/dGTP/dCTP/dUTP (M00053)
Pyrimidine deoxyribonucleotide biosynthesis, UDP => dTTP (M00938)
